Pathway: Metabolic pathways - Lacipirellula limnantheis (part 5 of 7)
KEGG pathway llh01100
Organism: Lacipirellula limnantheis (Prokaryotes > Bacteria > Planctomycetota > Lacipirellula)
The steps and any description are KEGG's general ones. This genome's genes are matched to them by orthology.

## Further reactions
  Cobalt-precorrin 7 <=> Cobalt-precorrin 8. Cobalt-precorrin 7 + S-Adenosyl-L-methionine <=> Cobalt-precorrin 8 + S-Adenosyl-L-homocysteine (R07775, EC 2.1.1.289). Catalysed by precorrin-6B C5,15-methyltransferase / cobalt-precorrin-6B C5,C15-methyltransferase: cobL.
  trans-Anhydromevalonate 5-phosphate <=> Isopentenyl phosphate. trans-Anhydromevalonate 5-phosphate <=> Isopentenyl phosphate + CO2 (R12895, EC 4.1.1.126). Catalysed by flavin prenyltransferase: I41_41730.
  5-Aminopentanoate <=> 5-Oxopentanoate. 5-Aminopentanoate + 2-Oxoglutarate <=> 5-Oxopentanoate + L-Glutamate (R02274, EC 2.6.1.48). Catalysed by 4-aminobutyrate aminotransferase / (S)-3-amino-2-methylpropionate transaminase / 5-aminovalerate transaminase: argD_2 (I41_30630), davT_1 (I41_47520).
  (S)-2-Hydroxyglutarate <=> 2-Oxoglutarate. (S)-2-Hydroxyglutarate + Quinone <=> 2-Oxoglutarate + Hydroquinone (R12217, EC 1.1.5.13). Catalysed by (S)-2-hydroxyglutarate dehydrogenase: lhgO (I41_13540).
  L-2-Aminoadipate 6-semialdehyde <=> L-2-Aminoadipate (R13037). Catalysed by L-aminoadipate-semialdehyde dehydrogenase: gabD (I41_19670).
  Precorrin 6Y <=> Precorrin 8X. 2 S-Adenosyl-L-methionine + Precorrin 6Y <=> 2 S-Adenosyl-L-homocysteine + Precorrin 8X + CO2 (R05149, EC 2.1.1.132). Catalysed by precorrin-6B C5,15-methyltransferase / cobalt-precorrin-6B C5,C15-methyltransferase: cobL.
  2-Phosphoglycolate <=> Glycolate. 2-Phosphoglycolate + H2O <=> Glycolate + Orthophosphate (R01334, EC 3.1.3.18). Catalysed by phosphoglycolate phosphatase: gph_2 (I41_28400).
  Glycolate + Oxygen <=> Glyoxylate + Hydrogen peroxide (R00475, EC 1.1.3.15). Catalysed by glycolate dehydrogenase FAD-linked subunit: I41_44590; glycolate dehydrogenase iron-sulfur subunit: lutA_2 (I41_44600).
  Glyoxylate + L-Glutamate <=> 2-Oxoglutarate + Glycine. Glycine + 2-Oxoglutarate <=> Glyoxylate + L-Glutamate (R00372, EC 2.6.1.44). Catalysed by alanine-glyoxylate transaminase / serine-glyoxylate transaminase / serine-pyruvate transaminase: pucG.
  Glyoxylate <=> Glycine. L-Alanine + Glyoxylate <=> Pyruvate + Glycine (R00369, EC 2.6.1.44). Catalysed by alanine-glyoxylate transaminase / serine-glyoxylate transaminase / serine-pyruvate transaminase: pucG.
  Uridine <=> alpha-D-Ribose 1-phosphate. Uridine + Orthophosphate <=> Uracil + alpha-D-Ribose 1-phosphate (R01876, EC 2.4.2.2). Catalysed by pyrimidine-nucleoside phosphorylase: pdp (I41_18190).
  D-Ribulose 1-phosphate <=> Glycerone phosphate. D-Ribulose 1-phosphate <=> Glycerone phosphate + Glycolaldehyde (R12696, EC 4.1.2.17). Catalysed by L-fuculose-phosphate aldolase: mtnB (I41_21840).
  Demethylmenaquinol <=> Menaquinol. Demethylmenaquinol + S-Adenosyl-L-methionine <=> Menaquinol + S-Adenosyl-L-homocysteine (R09736, EC 2.1.1.163). Catalysed by demethylmenaquinone methyltransferase / 2-methoxy-6-polyprenyl-1,4-benzoquinol methylase: ubiE_4 (I41_41740).
  4-Hydroxybenzoate + all-trans-Polyprenyl diphosphate <=> 4-Hydroxy-3-polyprenylbenzoate. all-trans-Polyprenyl diphosphate + 4-Hydroxybenzoate <=> 4-Hydroxy-3-polyprenylbenzoate + Diphosphate (R05000, EC 2.5.1.39). Catalysed by 4-hydroxybenzoate polyprenyltransferase: I41_41720.
  4-Hydroxy-3-polyprenylbenzoate <=> 2-Polyprenylphenol. 2-Polyprenylphenol + CO2 <=> 4-Hydroxy-3-polyprenylbenzoate (R04985, EC 4.1.1.98). Catalysed by 4-hydroxy-3-polyprenylbenzoate decarboxylase: I41_05660; flavin prenyltransferase: I41_41730.
  2-Methoxy-6-all-trans-polyprenyl-1,4-benzoquinol <=> 5-Methoxy-2-methyl-3-(all-trans-polyprenyl)benzene-1,4-diol. S-Adenosyl-L-methionine + 2-Methoxy-6-all-trans-polyprenyl-1,4-benzoquinol <=> S-Adenosyl-L-homocysteine + 5-Methoxy-2-methyl-3-(all-trans-polyprenyl)benzene-1,4-diol (R09737, EC 2.1.1.201). Catalysed by demethylmenaquinone methyltransferase / 2-methoxy-6-polyprenyl-1,4-benzoquinol methylase: ubiE_4.
  Xylitol <=> D-Xylulose. Xylitol + NAD+ <=> D-Xylulose + NADH + H+ (R01896, EC 1.1.1.14). Catalysed by L-iditol 2-dehydrogenase: I41_22220, gutB (I41_47940).
  D-Xylulose <=> D-Xylulose 5-phosphate. ATP + D-Xylulose <=> ADP + D-Xylulose 5-phosphate (R01639, EC 2.7.1.17). Catalysed by xylulokinase: xylB (I41_18660).
  N-Succinyl-2-L-amino-6-oxoheptanedioate <=> N-Succinyl-LL-2,6-diaminoheptanedioate. N-Succinyl-LL-2,6-diaminoheptanedioate + 2-Oxoglutarate <=> N-Succinyl-2-L-amino-6-oxoheptanedioate + L-Glutamate (R04475, EC 2.6.1.17). Catalysed by acetylornithine/N-succinyldiaminopimelate aminotransferase: argD_1.
  Cob(II)yrinate a,c diamide <=> Adenosyl cobyrinate a,c diamide. 2 ATP + 2 Cob(II)yrinate a,c diamide + [Reduced NADPH---hemoprotein reductase] <=> 2 Triphosphate + 2 Adenosyl cobyrinate a,c diamide + [Oxidized NADPH---hemoprotein reductase] (R12184, EC 2.5.1.17). Catalysed by cob(I)alamin adenosyltransferase: yvqK (I41_04340).
  trans-Cinnamate <=> cis-3-(3-Carboxyethenyl)-3,5-cyclohexadiene-1,2-diol. trans-Cinnamate + Oxygen + NADH + H+ <=> cis-3-(3-Carboxyethenyl)-3,5-cyclohexadiene-1,2-diol + NAD+ (R06783, EC 1.14.12.19). Catalysed by 3-phenylpropionate/trans-cinnamate dioxygenase ferredoxin component: hcaC_1 (I41_29960).
  Phenylacetic acid <=> Phenylacetyl-CoA. ATP + Phenylacetic acid + CoA <=> AMP + Diphosphate + Phenylacetyl-CoA (R02539, EC 6.2.1.30). Catalysed by phenylacetate-CoA ligase: I41_46550.
  5-Carboxy-2-pentenoyl-CoA <=> (3S)-3-Hydroxyadipyl-CoA. 5-Carboxy-2-pentenoyl-CoA + H2O <=> (3S)-3-Hydroxyadipyl-CoA (R06942, EC 4.2.1.17). Catalysed by 3-hydroxyacyl-CoA dehydrogenase / enoyl-CoA hydratase / 3-hydroxybutyryl-CoA epimerase / enoyl-CoA isomerase: fadB.
  (3S)-3-Hydroxyadipyl-CoA <=> 3-Oxoadipyl-CoA. (3S)-3-Hydroxyadipyl-CoA + NAD+ <=> 3-Oxoadipyl-CoA + NADH + H+ (R06941, EC 1.1.1.35). Catalysed by 3-hydroxyacyl-CoA dehydrogenase / enoyl-CoA hydratase / 3-hydroxybutyryl-CoA epimerase / enoyl-CoA isomerase: fadB.
  3-Oxoadipyl-CoA <=> Succinyl-CoA. Succinyl-CoA + Acetyl-CoA <=> CoA + 3-Oxoadipyl-CoA (R00829, EC 2.3.1.16). Catalysed by acetyl-CoA acyltransferase: fadA.
  Oxaloacetate <=> L-Aspartate. L-Aspartate + 2-Oxoglutarate <=> Oxaloacetate + L-Glutamate (R00355, EC 2.6.1.1). Catalysed by aspartate aminotransferase: aspC_2.
  CO2 <=> Formylmethanofuran. Formylmethanofuran + 2 Oxidized ferredoxin + H2O <=> Methanofuran + 2 Reduced ferredoxin + CO2 + 2 H+ (R03015, EC 1.2.7.12). Catalysed by formylmethanofuran dehydrogenase subunit A: fhcA (I41_46270); formylmethanofuran dehydrogenase subunit B: fhcB (I41_46250); formylmethanofuran dehydrogenase subunit C: fhcC (I41_46320).
  Formylmethanofuran <=> 5-Formyl-5,6,7,8-tetrahydromethanopterin. Formylmethanofuran + 5,6,7,8-Tetrahydromethanopterin <=> Methanofuran + 5-Formyl-5,6,7,8-tetrahydromethanopterin (R03390, EC 2.3.1.101). Catalysed by formylmethanofuran--tetrahydromethanopterin N-formyltransferase: fhcD (I41_05710).
  5-Formyl-5,6,7,8-tetrahydromethanopterin <=> 5,10-Methenyltetrahydromethanopterin. 5,10-Methenyltetrahydromethanopterin + H2O <=> 5-Formyl-5,6,7,8-tetrahydromethanopterin + H+ (R03464, EC 3.5.4.27). Catalysed by methenyltetrahydromethanopterin cyclohydrolase: mch (I41_11730).
  N-Acetyl-L-citrulline <=> L-Citrulline. N-Acetyl-L-citrulline + H2O <=> Acetate + L-Citrulline (R09107, EC 3.5.1.16). Catalysed by acetylornithine deacetylase: argE.
  Anthraniloyl-CoA <=> 2-Methylquinolin-4-ol. Anthraniloyl-CoA + 2 Malonyl-CoA <=> 2-Methylquinolin-4-ol + 3 CO2 + 3 CoA (R12049, EC 2.3.1.-). Catalysed by acyl carrier protein: acpP_1 (I41_01920), acpP_2 (I41_18710), acpP_3 (I41_45900).
  Indoleglycerol phosphate <=> Indole. Indoleglycerol phosphate <=> Indole + D-Glyceraldehyde 3-phosphate (R02340, EC 4.2.1.20). Catalysed by tryptophan synthase alpha chain: trpA; tryptophan synthase beta chain: trpB.
  Nitric oxide <=> Nitrous oxide. 2 Nitric oxide + 2 Ferrocytochrome c + 2 H+ <=> Nitrous oxide + 2 Ferricytochrome c + H2O (R00294, EC 1.7.2.5). Catalysed by nitric oxide reductase subunit B: norB (I41_09420).
  Acetate <=> Acetyl-CoA. ATP + Acetate + CoA <=> AMP + Diphosphate + Acetyl-CoA (R00235, EC 6.2.1.1). Catalysed by acetyl-CoA synthetase: acsA (I41_14110).
  L-Gulonate <=> L-Gulono-1,4-lactone. L-Gulono-1,4-lactone + H2O <=> L-Gulonate (R02933, EC 3.1.1.17). Catalysed by gluconolactonase: gnl (I41_47920).
  5,10-Methylenetetrahydrofolate <=> 5-Methyltetrahydrofolate. 5-Methyltetrahydrofolate + NAD+ <=> 5,10-Methylenetetrahydrofolate + NADH + H+ (R07168, EC 1.5.1.54). Catalysed by methylenetetrahydrofolate reductase (NADH): metF (I41_46380).
  2-Oxo-3-hydroxy-4-phosphobutanoate <=> O-Phospho-4-hydroxy-L-threonine. O-Phospho-4-hydroxy-L-threonine + 2-Oxoglutarate <=> 2-Oxo-3-hydroxy-4-phosphobutanoate + L-Glutamate (R05085, EC 2.6.1.52). Catalysed by phosphoserine aminotransferase: serC.
  3-Amino-2-oxopropyl phosphate <=> Pyridoxine phosphate. 3-Amino-2-oxopropyl phosphate + 1-Deoxy-D-xylulose 5-phosphate <=> Pyridoxine phosphate + Orthophosphate + 2 H2O (R05838, EC 2.6.99.2). Catalysed by pyridoxine 5-phosphate synthase: pdxJ (I41_29270).
  Thiamin monophosphate <=> Thiamine. Thiamin monophosphate + H2O <=> Thiamine + Orthophosphate (R02135, EC 3.1.3.1, 3.1.3.100). Catalysed by alkaline phosphatase: phoA_1; ribosome biogenesis GTPase / thiamine phosphate phosphatase: rsgA (I41_19770).
  2-trans,6-trans-Farnesal <=> Farnesoic acid. 2-trans,6-trans-Farnesal + NAD+ + H2O <=> Farnesoic acid + NADH + H+ (R08146, EC 1.2.1.3). Catalysed by aldehyde dehydrogenase (NAD+): puuC (I41_17990).
  L-Cystathionine <=> L-Cysteine. L-Cystathionine + H2O <=> L-Cysteine + Ammonia + 2-Oxobutanoate (R01001, EC 4.4.1.1). Catalysed by cystathionine gamma-lyase: metC (I41_20480).
  7,8-Dihydroneopterin 3'-triphosphate <=> 6-Pyruvoyltetrahydropterin. 7,8-Dihydroneopterin 3'-triphosphate <=> 6-Pyruvoyltetrahydropterin + Triphosphate (R04286, EC 4.2.3.12). Catalysed by 6-pyruvoyltetrahydropterin/6-carboxytetrahydropterin synthase: I41_11400, queD.
  UDP-N-acetyl-3-(1-carboxyvinyl)-D-glucosamine <=> UDP-N-acetylmuramate. UDP-N-acetylmuramate + NAD+ <=> UDP-N-acetyl-3-(1-carboxyvinyl)-D-glucosamine + NADH + H+ (R03191, EC 1.3.1.98). Catalysed by UDP-N-acetylmuramate dehydrogenase: murB (I41_20040).
  UDP-N-acetyl-3-(1-carboxyvinyl)-D-glucosamine <=> UDP-N-acetylmuramate. UDP-N-acetylmuramate + NADP+ <=> UDP-N-acetyl-3-(1-carboxyvinyl)-D-glucosamine + NADPH + H+ (R03192, EC 1.3.1.98). Catalysed by UDP-N-acetylmuramate dehydrogenase: murB.
  (2R)-O-Phospho-3-sulfolactate <=> (2R)-3-Sulfolactate. (2R)-O-Phospho-3-sulfolactate + H2O <=> (2R)-3-Sulfolactate + Orthophosphate (R05789, EC 3.1.3.71). Catalysed by 2-phosphosulfolactate phosphatase: comB (I41_41750).
  (2R)-3-Sulfolactate <=> 3-Sulfopyruvate. (2R)-3-Sulfolactate + NAD+ <=> 3-Sulfopyruvate + NADH + H+ (R07136, EC 1.1.1.37). Catalysed by malate dehydrogenase: mdh.
  L-Tyrosine <=> 3-(4-Hydroxyphenyl)pyruvate. L-Tyrosine + 2-Oxoglutarate <=> 3-(4-Hydroxyphenyl)pyruvate + L-Glutamate (R00734, EC 2.6.1.1, 2.6.1.9). Catalysed by aspartate aminotransferase: aspC_2; histidinol-phosphate aminotransferase: hisC.
  Propanoyl-CoA <=> Propenoyl-CoA. Electron-transferring flavoprotein + Propanoyl-CoA <=> Reduced electron-transferring flavoprotein + Propenoyl-CoA (R04432, EC 1.3.8.1). Catalysed by butyryl-CoA dehydrogenase: mmgC_2.
  3-Oxopropanoate <=> Acetyl-CoA. 3-Oxopropanoate + CoA + NAD+ <=> Acetyl-CoA + CO2 + NADH + H+ (R00705, EC 1.2.1.18, 1.2.1.27). Catalysed by malonate-semialdehyde dehydrogenase (acetylating) / methylmalonate-semialdehyde dehydrogenase: mmsA (I41_18770).
  3-Oxopropanoate <=> Acetyl-CoA. 3-Oxopropanoate + CoA + NADP+ <=> Acetyl-CoA + CO2 + NADPH + H+ (R00706, EC 1.2.1.18). Catalysed by malonate-semialdehyde dehydrogenase (acetylating) / methylmalonate-semialdehyde dehydrogenase: mmsA.
  O-Phospho-L-homoserine <=> L-Threonine. O-Phospho-L-homoserine + H2O <=> L-Threonine + Orthophosphate (R01466, EC 4.2.3.1). Catalysed by threonine synthase: thrC (I41_40570).
  L-Xylulose 5-phosphate <=> L-Ribulose 5-phosphate. L-Ribulose 5-phosphate <=> L-Xylulose 5-phosphate (R03244, EC 5.1.3.22). Catalysed by L-ribulose-5-phosphate 3-epimerase: ulaE_1 (I41_16120).
  L-Ribulose 5-phosphate <=> D-Xylulose 5-phosphate (R05850, EC 5.1.3.4). Catalysed by L-ribulose-5-phosphate 4-epimerase: araD (I41_10060).
  Betaine <=> N,N-Dimethylglycine. Betaine + NADH + H+ + Oxygen <=> N,N-Dimethylglycine + NAD+ + Formaldehyde + H2O (R13016, EC 1.14.13.251). Catalysed by glycine betaine monooxygenase A: antA (I41_33480).
  Sarcosine <=> Glycine. Sarcosine + H2O + Oxygen <=> Glycine + Formaldehyde + Hydrogen peroxide (R00610, EC 1.5.3.1). Catalysed by sarcosine oxidase: soxA (I41_19600).
  3-Aminopropanal <=> beta-Alanine. 3-Aminopropanal + NAD+ + H2O <=> beta-Alanine + NADH + H+ (R00904, EC 1.2.1.3). Catalysed by aldehyde dehydrogenase (NAD+): puuC.
  8-Amino-7-(carboxyamino)nonanoate <=> Dethiobiotin. 8-Amino-7-(carboxyamino)nonanoate + ATP <=> Dethiobiotin + ADP + Orthophosphate (R12934, EC 6.3.3.3). Catalysed by dethiobiotin synthetase: bioD1.
  L-Glutamate + L-Cysteine <=> gamma-L-Glutamyl-L-cysteine. ATP + L-Glutamate + L-Cysteine <=> ADP + Orthophosphate + gamma-L-Glutamyl-L-cysteine (R00894, EC 6.3.2.2). Catalysed by glutamate---cysteine ligase / carboxylate-amine ligase: ybdK (I41_14480).
  UDP-N-acetyl-2-amino-2-deoxy-D-glucuronate <=> UDP-2-acetamido-2-deoxy-alpha-D-ribo-hex-3-uluronate. UDP-N-acetyl-2-amino-2-deoxy-D-glucuronate + NAD+ <=> UDP-2-acetamido-2-deoxy-alpha-D-ribo-hex-3-uluronate + NADH + H+ (R10140, EC 1.1.1.335). Catalysed by UDP-N-acetyl-2-amino-2-deoxyglucuronate dehydrogenase: gfo_2 (I41_20060).
  Decaprenol phosphate + UDP-N-acetyl-D-glucosamine <=> GlcNAc-pyrophosphoryldecaprenol. UDP-N-acetyl-D-glucosamine + Decaprenol phosphate <=> UMP + GlcNAc-pyrophosphoryldecaprenol (R12075, EC 2.7.8.35). Catalysed by UDP-GlcNAc:undecaprenyl-phosphate/decaprenyl-phosphate GlcNAc-1-phosphate transferase: I41_11180.
  N-Acetyl-alpha-D-galactosamine 1-phosphate <=> UDP-N-acetyl-D-galactosamine. UTP + N-Acetyl-alpha-D-galactosamine 1-phosphate <=> Diphosphate + UDP-N-acetyl-D-galactosamine (R10183, EC 2.7.7.83). Catalysed by UDP-N-acetylglucosamine/UDP-N-acetylgalactosamine diphosphorylase: I41_45650.
  1D-myo-Inositol 3-phosphate <=> myo-Inositol. 1D-myo-Inositol 3-phosphate + H2O <=> myo-Inositol + Orthophosphate (R01187, EC 3.1.3.25). Catalysed by myo-inositol-1(or 4)-monophosphatase: suhB_1 (I41_09770).
  N4-Acetylaminobutanal <=> 4-Acetamidobutanoate. N4-Acetylaminobutanal + NAD+ + H2O <=> 4-Acetamidobutanoate + NADH + H+ (R05050, EC 1.2.1.3). Catalysed by aldehyde dehydrogenase (NAD+): puuC.
  D-Ribulose 5-phosphate + Formaldehyde <=> D-arabino-Hex-3-ulose 6-phosphate (R05338, EC 4.1.2.43). Catalysed by 3-hexulose-6-phosphate synthase: hxlA (I41_22210).
  1-Acyl-sn-glycerol 3-phosphate <=> Phosphatidate. Phosphatidate + CoA <=> 1-Acyl-sn-glycerol 3-phosphate + Acyl-CoA (R02241, EC 2.3.1.51). Catalysed by 1-acyl-sn-glycerol-3-phosphate acyltransferase: I41_50640.
  Sirohydrochlorin <=> Nickel-sirohydrochlorin. Sirohydrochlorin + Nickel(2+) <=> Nickel-sirohydrochlorin + 2 H+ (R11626, EC 4.99.1.11). Catalysed by sirohydrochlorin cobalto/nickelchelatase: cbiX.
  2,5-Dioxopentanoate <=> 2-Oxoglutarate. 2,5-Dioxopentanoate + NADP+ + H2O <=> 2-Oxoglutarate + NADPH + H+ (R00264, EC 1.2.1.3). Catalysed by aldehyde dehydrogenase (NAD+): puuC.
  (S)-1-Pyrroline-5-carboxylate <=> L-Proline. L-Proline + NAD+ <=> (S)-1-Pyrroline-5-carboxylate + NADH + H+ (R01248, EC 1.5.1.2). Catalysed by pyrroline-5-carboxylate reductase: proC.
  4-Amino-5-hydroxymethyl-2-methylpyrimidine diphosphate + 4-Methyl-5-(2-phosphooxyethyl)thiazole <=> Thiamin monophosphate. 4-Amino-5-hydroxymethyl-2-methylpyrimidine diphosphate + 4-Methyl-5-(2-phosphooxyethyl)thiazole <=> Diphosphate + Thiamin monophosphate (R03223, EC 2.5.1.3). Catalysed by thiamine-phosphate pyrophosphorylase: thiE.
  1,6-Anhydro-N-acetyl-beta-muramate <=> N-Acetylmuramic acid 6-phosphate. ATP + 1,6-Anhydro-N-acetyl-beta-muramate + H2O <=> ADP + N-Acetylmuramic acid 6-phosphate (R12755, EC 2.7.1.170). Catalysed by anhydro-N-acetylmuramic acid kinase: anmK_1 (I41_35560), anmK_2 (I41_43940).
  4-Aminobutanoate <=> Succinate semialdehyde. 4-Aminobutanoate + 2-Oxoglutarate <=> Succinate semialdehyde + L-Glutamate (R01648, EC 2.6.1.19). Catalysed by 4-aminobutyrate aminotransferase / (S)-3-amino-2-methylpropionate transaminase / 5-aminovalerate transaminase: argD_2, davT_1.
  alpha-D-Glucose 6-phosphate <=> D-Glucose 1-phosphate. D-Glucose 1-phosphate <=> alpha-D-Glucose 6-phosphate (R00959, EC 5.4.2.2). Catalysed by phosphoglucomutase: pgcA.
  L-Arogenate <=> L-Phenylalanine. L-Arogenate <=> L-Phenylalanine + H2O + CO2 (R00691, EC 4.2.1.51). Catalysed by chorismate mutase / prephenate dehydratase: pheA.
  myo-Inositol <=> D-Glucuronate. myo-Inositol + Oxygen <=> D-Glucuronate + H2O (R01184, EC 1.13.99.1). Catalysed by inositol oxygenase: I41_42110.
  UDP-N-acetyl-alpha-D-glucosamine <=> UDP-N-acetyl-D-mannosamine (R00420, EC 5.1.3.14). Catalysed by UDP-N-acetylglucosamine 2-epimerase (non-hydrolysing): wecB_1 (I41_11190), mnaA (I41_25330), wecB_2 (I41_26380).
  UDP-alpha-D-galactose <=> UDP-alpha-D-galactofuranose (R00505, EC 5.4.99.9). Catalysed by UDP-galactopyranose mutase: glf (I41_00780).
  Hexadecanoic acid <=> Palmitoyl-CoA. ATP + Hexadecanoic acid + CoA <=> AMP + Palmitoyl-CoA + Diphosphate (R01280, EC 6.2.1.3). Catalysed by long-chain-fatty-acid---CoA ligase: I41_36390, lcfB_2 (I41_51630).
  Ubiquinone + NADH + H+ => Ubiquinol + NAD+. Ubiquinone + NADH + H+ + 4 H+ <=> Ubiquinol + NAD+ + 4 H+ (R11945, EC 7.1.1.2). Catalysed by NADH-quinone oxidoreductase subunit A: ndhC_1 (I41_14730), ndhC_2 (I41_19910); NADH-quinone oxidoreductase subunit B: nqo6_1 (I41_14740), nqo6_2 (I41_30010); NADH-quinone oxidoreductase subunit C: nqo5 (I41_14750), ndhJ (I41_19900); NADH-quinone oxidoreductase subunit D: nqo4 (I41_14760), ndhH (I41_19890); NADH-quinone oxidoreductase subunit E: nqo2 (I41_14770); NADH-quinone oxidoreductase subunit F: nqo1 (I41_14780); NADH-quinone oxidoreductase subunit G: nqo3 (I41_14790); NADH-quinone oxidoreductase subunit H: nqo8 (I41_14800), nuoH (I41_19880); NADH-quinone oxidoreductase subunit I: nuoI (I41_14810), ndhI (I41_19920); NADH-quinone oxidoreductase subunit J: nuoJ_1 (I41_14820), nuoJ_2 (I41_19870); NADH-quinone oxidoreductase subunit K: nuoK_1 (I41_14830), nuoK_2 (I41_19860); NADH-quinone oxidoreductase subunit L: I41_14840, nuoL_2 (I41_19850); NADH-quinone oxidoreductase subunit M: nuoM (I41_14850), ndhD1_1 (I41_19840); NADH-quinone oxidoreductase subunit N: nuoN_1 (I41_14860), nuoN_2 (I41_19830); NAD(P)H-quinone oxidoreductase subunit 4: ndhD1_2 (I41_47420).
  D-Ribose 5-phosphate <=> 5-Phospho-alpha-D-ribose 1-diphosphate. ATP + D-Ribose 5-phosphate <=> AMP + 5-Phospho-alpha-D-ribose 1-diphosphate (R01049, EC 2.7.6.1). Catalysed by ribose-phosphate pyrophosphokinase: prs (I41_13370).
  2-Oxoadipate <=> Glutaryl-CoA. 2-Oxoadipate + CoA + NAD+ <=> Glutaryl-CoA + CO2 + NADH + H+ (R01933, EC 1.2.1.-). Catalysed by dihydrolipoyl dehydrogenase: lpdA; 2-oxoglutarate dehydrogenase E2 component (dihydrolipoamide succinyltransferase): sucB.
  Malonyl-[acyl-carrier protein] + Hexadecanoyl-[acp] <=> 3-Oxostearoyl-[acp]. Hexadecanoyl-[acp] + Malonyl-[acyl-carrier protein] <=> 3-Oxostearoyl-[acp] + Acyl-carrier protein + CO2 (R07762, EC 2.3.1.179). Catalysed by 3-oxoacyl-[acyl-carrier-protein] synthase II: fabF_1, fabF_2, I41_17420, fabF_3, fabF_4, fabF_5.
  3-Oxostearoyl-[acp] <=> (3R)-3-Hydroxyoctadecanoyl-[acyl-carrier protein]. 3-Oxostearoyl-[acp] + NADPH + H+ <=> (3R)-3-Hydroxyoctadecanoyl-[acyl-carrier protein] + NADP+ (R07763, EC 1.1.1.100). Catalysed by 3-oxoacyl-[acyl-carrier protein] reductase: I41_10120, fabG_2, fabG_6, fabG_7, I41_46800.
  (3R)-3-Hydroxyoctadecanoyl-[acyl-carrier protein] <=> (2E)-Octadecenoyl-[acp]. (3R)-3-Hydroxyoctadecanoyl-[acyl-carrier protein] <=> (2E)-Octadecenoyl-[acp] + H2O (R07764, EC 2.3.1.-, 4.2.1.-). Catalysed by 3-hydroxyacyl-[acyl-carrier-protein] dehydratase: fabZ_1, fabZ_2, fabZ_3, fabZ_4.
  (2E)-Octadecenoyl-[acp] <=> Octadecanoyl-[acyl-carrier protein]. (2E)-Octadecenoyl-[acp] + NADH + H+ <=> Octadecanoyl-[acyl-carrier protein] + NAD+ (R07765, EC 1.3.1.9). Catalysed by enoyl-[acyl-carrier protein] reductase I: fabI_1, fabI_2.
  Octanoic acid <=> [Lipoyl-carrier protein E2]-N6-octanoyl-L-lysine. ATP + Octanoic acid + Lipoyl-carrier protein E2 <=> [Lipoyl-carrier protein E2]-N6-octanoyl-L-lysine + AMP + Diphosphate (R12429, EC 6.3.1.20). Catalysed by lipoate---protein ligase: lplA (I41_52910).
  Retinol <=> Retinal. Retinol + NAD+ <=> Retinal + NADH + H+ (R02124, EC 1.1.1.1). Catalysed by alcohol dehydrogenase: adhT_1 (I41_15590).
  CoA <=> Acyl-carrier protein. CoA + Apo-[acyl-carrier protein] <=> Adenosine 3',5'-bisphosphate + Acyl-carrier protein (R01625, EC 2.7.8.7). Catalysed by holo-[acyl-carrier protein] synthase: acpS (I41_20270).
  Acetyl-CoA <=> Malonyl-CoA. Malonyl-CoA + Pyruvate <=> Acetyl-CoA + Oxaloacetate (R00353, EC 2.1.3.1). Catalysed by methylmalonyl-CoA carboxyltransferase 5S subunit: I41_49080; methylmalonyl-CoA carboxyltransferase 12S subunit: I41_49090.
  (S)-3-Hydroxybutanoyl-CoA <=> (R)-3-Hydroxybutanoyl-CoA (R03276, EC 5.1.2.3). Catalysed by 3-hydroxyacyl-CoA dehydrogenase / enoyl-CoA hydratase / 3-hydroxybutyryl-CoA epimerase / enoyl-CoA isomerase: fadB.
  3-Oxopropanoate <=> beta-Alanine. beta-Alanine + 2-Oxoglutarate <=> 3-Oxopropanoate + L-Glutamate (R00908, EC 2.6.1.19). Catalysed by 4-aminobutyrate aminotransferase / (S)-3-amino-2-methylpropionate transaminase / 5-aminovalerate transaminase: argD_2, davT_1.
  Propanoyl-CoA <=> 2-Methylacetoacetyl-CoA. Propanoyl-CoA + Acetyl-CoA <=> CoA + 2-Methylacetoacetyl-CoA (R00927, EC 2.3.1.16). Catalysed by acetyl-CoA acyltransferase: fadA.
  Propanoyl-CoA <=> (S)-Methylmalonyl-CoA. (S)-Methylmalonyl-CoA + Pyruvate <=> Propanoyl-CoA + Oxaloacetate (R00930, EC 2.1.3.1). Catalysed by methylmalonyl-CoA carboxyltransferase 5S subunit: I41_49080.
  Propanoyl-CoA <=> Succinyl-CoA. Propanoyl-CoA + Succinate <=> Succinyl-CoA + Propanoate (R11773, EC 2.8.3.27). Catalysed by propionyl-CoA:succinyl-CoA transferase: scpC_1 (I41_29060), scpC_2 (I41_49070).
  2,5-Dichloro-4-oxohex-2-enedioate <=> 2,5-Dichloro-carboxymethylenebut-2-en-4-olide. 2,5-Dichloro-carboxymethylenebut-2-en-4-olide + H2O <=> 2,5-Dichloro-4-oxohex-2-enedioate (R06835, EC 3.1.1.45). Catalysed by carboxymethylenebutenolidase: clcD (I41_50240).
  L-Glutamate <=> L-Glutamine. L-Glutamine + H2O <=> L-Glutamate + Ammonia (R00256, EC 3.5.1.2, 6.3.5.5). Catalysed by glutaminase: glsA1 (I41_23740); carbamoyl-phosphate synthase large subunit: carB; carbamoyl-phosphate synthase small subunit: carA; phosphoribosylformylglycinamidine synthase subunit PurQ / glutaminase: purQ.
  2-Oxoglutarate <=> L-Glutamate. 2 L-Glutamate + NADP+ <=> L-Glutamine + 2-Oxoglutarate + NADPH + H+ (R00114, EC 1.4.1.13). Catalysed by glutamate synthase (NADPH) large chain: gltB_1; glutamate synthase (NADPH) small chain: gltB_2.
  L-Glutamate <=> (S)-1-Pyrroline-5-carboxylate. (S)-1-Pyrroline-5-carboxylate + NAD+ + 2 H2O <=> L-Glutamate + NADH + H+ (R00707, EC 1.2.1.88). Catalysed by RHH-type transcriptional regulator, proline utilization regulon repressor / proline dehydrogenase / delta 1-pyrroline-5-carboxylate dehydrogenase: rocA.
  2-Oxoglutarate <=> L-Glutamate. L-Glutamate + NAD+ + H2O <=> 2-Oxoglutarate + Ammonia + NADH + H+ (R00243, EC 1.4.1.3). Catalysed by glutamate dehydrogenase (NAD(P)+): gdhA.
  (4R)-4-Hydroxy-2-oxoglutarate <=> L-erythro-4-Hydroxyglutamate. L-erythro-4-Hydroxyglutamate + 2-Oxoglutarate <=> (4R)-4-Hydroxy-2-oxoglutarate + L-Glutamate (R05052, EC 2.6.1.1). Catalysed by aspartate aminotransferase: aspC_2.
  L-erythro-4-Hydroxyglutamate <=> L-1-Pyrroline-3-hydroxy-5-carboxylate. L-1-Pyrroline-3-hydroxy-5-carboxylate + NAD+ + 2 H2O <=> L-erythro-4-Hydroxyglutamate + NADH + H+ (R04444, EC 1.2.1.88). Catalysed by RHH-type transcriptional regulator, proline utilization regulon repressor / proline dehydrogenase / delta 1-pyrroline-5-carboxylate dehydrogenase: rocA.
  L-erythro-4-Hydroxyglutamate <=> L-1-Pyrroline-3-hydroxy-5-carboxylate. L-1-Pyrroline-3-hydroxy-5-carboxylate + NADP+ + 2 H2O <=> L-erythro-4-Hydroxyglutamate + NADPH + H+ (R04445, EC 1.2.1.88). Catalysed by RHH-type transcriptional regulator, proline utilization regulon repressor / proline dehydrogenase / delta 1-pyrroline-5-carboxylate dehydrogenase: rocA.
  L-erythro-4-Hydroxyglutamate <=> L-4-Hydroxyglutamate semialdehyde. L-erythro-4-Hydroxyglutamate + NADH + H+ <=> L-4-Hydroxyglutamate semialdehyde + NAD+ + H2O (R05051, EC 1.2.1.88). Catalysed by RHH-type transcriptional regulator, proline utilization regulon repressor / proline dehydrogenase / delta 1-pyrroline-5-carboxylate dehydrogenase: rocA.
  Glyoxylate <=> Glycolate. Glycolate + Acceptor <=> Glyoxylate + Reduced acceptor (R00476, EC 1.1.99.14). Catalysed by glycolate dehydrogenase FAD-linked subunit: I41_44590; glycolate dehydrogenase iron-sulfur subunit: lutA_2.
  L-Serine + Glyoxylate <=> Glycine + Hydroxypyruvate. L-Serine + Pyruvate <=> Hydroxypyruvate + L-Alanine (R00585, EC 2.6.1.51). Catalysed by alanine-glyoxylate transaminase / serine-glyoxylate transaminase / serine-pyruvate transaminase: pucG.
  Hydroxypyruvate <=> 2-Hydroxy-3-oxopropanoate (R01394, EC 5.3.1.22). Catalysed by hydroxypyruvate isomerase: hyi_1 (I41_05810), hyi_2 (I41_10190).
  Glycine <=> L-Threonine. L-Threonine <=> Glycine + Acetaldehyde (R00751, EC 4.1.2.48). Catalysed by threonine aldolase: ltaE (I41_14880), ltaA (I41_35080).
  D-Threonine <=> Glycine. D-Threonine <=> Glycine + Acetaldehyde (R08195, EC 4.1.2.42). Catalysed by D-threonine aldolase: I41_15830.
  Acetate <=> Acetyl adenylate. ATP + Acetate <=> Diphosphate + Acetyl adenylate (R00316, EC 6.2.1.1). Catalysed by acetyl-CoA synthetase: acsA.
  Acetyl adenylate <=> Acetyl-CoA. Acetyl adenylate + CoA <=> AMP + Acetyl-CoA (R00236, EC 6.2.1.1). Catalysed by acetyl-CoA synthetase: acsA.
  Acetaldehyde <=> Acetate. Acetaldehyde + NAD+ + H2O <=> Acetate + NADH + H+ (R00710, EC 1.2.1.3). Catalysed by aldehyde dehydrogenase (NAD+): puuC.
  Acetaldehyde <=> Phosphonoacetaldehyde. Phosphonoacetaldehyde + H2O <=> Acetaldehyde + Orthophosphate (R00747, EC 3.11.1.1). Catalysed by phosphonoacetaldehyde hydrolase: phnX (I41_22140).
  alpha-D-Ribose 1,2-cyclic phosphate 5-phosphate <=> D-Ribose 1,5-bisphosphate. alpha-D-Ribose 1,2-cyclic phosphate 5-phosphate + H2O <=> D-Ribose 1,5-bisphosphate (R10205, EC 3.1.4.55). Catalysed by phosphoribosyl 1,2-cyclic phosphate phosphodiesterase: phnP (I41_42560).
  Pyruvate <=> (R)-Lactate. (R)-Lactate + NAD+ <=> Pyruvate + NADH + H+ (R00704, EC 1.1.1.28). Catalysed by D-lactate dehydrogenase: ldhA (I41_14990), vanH (I41_50720).
  Pyruvate <=> L-Cysteine. L-Cysteine + H2O <=> Hydrogen sulfide + Pyruvate + Ammonia (R00782, EC 4.4.1.1). Catalysed by cystathionine gamma-lyase: metC.
  L-Cystine <=> Thiocysteine. L-Cystine + H2O <=> Pyruvate + Ammonia + Thiocysteine (R02408, EC 4.4.1.1). Catalysed by cystathionine gamma-lyase: metC.
  L-Cysteate <=> 3-Sulfopyruvate. L-Cysteate + 2-Oxoglutarate <=> 3-Sulfopyruvate + L-Glutamate (R02433, EC 2.6.1.1). Catalysed by aspartate aminotransferase: aspC_2.
  L-Cysteate <=> Pyruvate. L-Cysteate + H2O <=> Pyruvate + HSO3- + Ammonia (R07634, EC 4.4.1.25). Catalysed by L-cysteate sulfo-lyase: cuyA (I41_34340).
  3-Sulfinylpyruvate <=> 3-Sulfino-L-alanine. 3-Sulfino-L-alanine + 2-Oxoglutarate <=> 3-Sulfinylpyruvate + L-Glutamate (R02619, EC 2.6.1.1). Catalysed by aspartate aminotransferase: aspC_2.
  L-Cysteine + [Enzyme]-cysteine <=> [Enzyme]-S-sulfanylcysteine. [Enzyme]-cysteine + L-Cysteine <=> [Enzyme]-S-sulfanylcysteine + L-Alanine (R07460, EC 2.8.1.7). Catalysed by cysteine desulfurase: iscS (I41_22480), nifS (I41_55680).
  Mercaptopyruvate <=> L-Cysteine. L-Cysteine + 2-Oxoglutarate <=> Mercaptopyruvate + Glutamate (R00896, EC 2.6.1.1). Catalysed by aspartate aminotransferase: aspC_2.
  Phosphoenolpyruvate <=> Pyruvate. Nucleoside triphosphate + Pyruvate <=> NDP + Phosphoenolpyruvate (R02320, EC 2.7.1.40). Catalysed by pyruvate kinase: pykF, pyk.
  Oxaloacetate <=> L-Aspartate. L-Aspartate + H2O + Oxygen <=> Oxaloacetate + Ammonia + Hydrogen peroxide (R00357, EC 1.4.3.16). Catalysed by L-aspartate oxidase: nadB.
  2-Oxoglutarate <=> Succinyl-CoA. 2-Oxoglutarate + CoA + NAD+ <=> Succinyl-CoA + CO2 + NADH + H+ (R08549, EC 1.2.1.105). Catalysed by 2-oxoglutarate dehydrogenase E1 component: sucA; dihydrolipoyl dehydrogenase: lpdA; 2-oxoglutarate dehydrogenase E2 component (dihydrolipoamide succinyltransferase): sucB.
